One subsystem of Generated by homology with MetaCyc database (JunGeng/Microbiota-D3), a genome-scale metabolic model of Streptococcus sp. M143: 3 reactions and 4 genes.

1. acetyl-CoA C-acetyltransferase;acetoacetyl-CoA thiolase;acetyl-CoA acetyltransferase;acetoacetyl-CoA beta-ketothiolase, EC 2.3.1.9
   2 acetyl-CoA <=> acetoacetyl-CoA + coenzyme A  (system)
   Genes: WP_000704361.1 or WP_009013824.1

2. acetate kinase, EC 2.7.2.1
   acetate + ATP <=> acetyl phosphate + ADP  (system)
   Genes: WP_000167782.1

3. phosphate acetyltransferase;phosphotransacetylase, EC 2.3.1.8
   acetyl-CoA + phosphate <=> acetyl phosphate + coenzyme A  (system)
   Genes: WP_000451592.1

Subsystem: L-lysine fermentation to acetate and butanoate